De Novo Triacylglycerol Biosynthesis TG(i-22:0/i-24:0/20:0) (PW151078)

Organism: Mus musculus
Category: Metabolic
Propagated by homology from PW043334

Description:
A triglyceride (TG, triacylglycerol, TAG, or triacylglyceride) is an ester derived from glycerol and three fatty acids. Triglycerides are the main constituents of body fat in humans and other animals, as well as vegetable fat. They are also present in the blood to enable the bidirectional transference of adipose fat and blood glucose from the liver, and are a major component of human skin oils. (Wikipedia) De novo biosynthesis of triglycerides is also known as the phosphatidic acid pathway, and it is mainly associated with the liver and adipose tissue. All membrane-localized enzymes are coloured dark green in the image. First, dihydroxyacetone phosphate (or glycerone phosphate) from glycolysis is used by the cytosolic enzyme glycerol-3-phosphate dehydrogenase [NAD(+)] to synthesize sn-glycerol 3-phosphate. Second, the mitochondrial outer membrane enzyme glycerol-3-phosphate acyltransferase esterifies an acyl-group to the sn-1 position of sn-glycerol 3-phosphate to form 1-acyl-sn-glycerol 3-phosphate (lysophosphatidic acid or LPA). The next three steps are localized to the endoplasmic reticulum membrane. The enzyme 1-acyl-sn-glycerol-3-phosphate acyltransferase converts LPA into phosphatidic acid (1,2-diacyl-sn-glycerol 3-phosphate) by esterifying an acyl-group to the sn-2 position of the glycerol backbone. Next, magnesium-dependent phosphatidate phosphatase catalyzes the conversion of phosphatidic acid into diacylglycerol. Last, the enzyme diacylglycerol O-acyltransferase synthesizes triacylglycerol from diacylglycerol and a fatty acyl-CoA.

Reactions among these elements:
1. Dihydroxyacetone phosphate + NADH => Glycerol 3-phosphate + NAD; enzyme: Glycerol-3-phosphate dehydrogenase [NAD(+)], cytoplasmic (Gpd1)
2. Isodocosanoyl-CoA + Glycerol 3-phosphate => Coenzyme A + LysoPA(i-22:0/0:0); enzyme: Glycerol-3-phosphate acyltransferase (Gpam)
3. LysoPA(i-22:0/0:0) + Isotetracosanoyl-CoA => Coenzyme A + PA(i-22:0/i-24:0); enzyme: 1-Acyl-sn-glycerol-3-phosphate acyltransferase (Agpat2)
4. PA(i-22:0/i-24:0) + Water => DG(i-22:0/i-24:0/0:0) + Phosphate; enzyme: Phosphatidate phosphatase (Lpin1)
5. DG(i-22:0/i-24:0/0:0) + Eicosanoyl-CoA => TG(i-22:0/i-24:0/20:0) + Coenzyme A; enzyme: Diacylglycerol O-acyltransferase

Proteins:
Glycerol-3-phosphate dehydrogenase [NAD(+)], cytoplasmic (Gpd1, P13707)

Metabolites:
Coenzyme A; DG(i-22:0/i-24:0/0:0); Dihydroxyacetone phosphate; Eicosanoyl-CoA; Glycerol 3-phosphate; Hydrogen Ion; Isodocosanoyl-CoA; Isotetracosanoyl-CoA; LysoPA(i-22:0/0:0); NAD; NADH; PA(i-22:0/i-24:0); Phosphate; TG(i-22:0/i-24:0/20:0); Water